Glutathione metabolism in Escherichia coli KTE185
Subsystem of AGORA2 Escherichia coli KTE185, a genome-scale metabolic model of Escherichia coli KTE185, version 2.01. It holds 12 reactions and 23 genes.

- L-cysteinylglycine + H2O → L-cysteine + Glycine in the cytosol. Alanyl Aminopeptidase (Cys-Gly) (EC 3.4.11.1, 3.4.11.2, 3.4.11.23, 3.4.13.-, 3.4.13.18), encoded by (WP_001018194.1 or A13G_RS21260) or A13G_RS22785 or A13G_RS10425 or A13G_RS17715 or A13G_RS20770 or A13G_RS18460 or (A13G_RS09585 or WP_000133524.1) or (A13G_RS18460 or A13G_RS22465).
- ATP + L-cysteine + L-glutamate → ADP + gamma-L-Glutamyl-L-cysteine + H+ + phosphate in the cytosol. Gamma-Glutamylcysteine Synthetase (EC 6.3.2.2), encoded by A13G_RS08615 or WP_001130647.1 or WP_001683216.1.
- ATP + gamma-L-Glutamyl-L-cysteine + Glycine → ADP + Reduced glutathione + H+ + phosphate in the cytosol. Glutathione Synthetase (EC 6.3.2.3), encoded by A13G_RS07305 or WP_000593260.1.
- 15(S)-HPETE(1-) + 2 Reduced glutathione ⇌ Oxidized glutathione + H2O + (15S)-15-Hydroxy-5,8,11-cis-13-trans-eicosatetraenoate in the cytosol. Glutathione: 15-HPETE oxidoreductase, encoded by WP_001154187.1 or A13G_RS13725.
- 2 Reduced glutathione + NADP+ ⇌ Oxidized glutathione + H+ + NADPH in the cytosol. glutathione disulfide reductase (EC 1.8.1.7), encoded by A13G_RS03985.
- 2 Reduced glutathione + Hydrogen peroxide → Oxidized glutathione + 2 H2O in the cytosol. Glutathione Peroxidase (EC 1.11.1.9), encoded by (A13G_RS13725 or WP_001154187.1) or (WP_001154187.1 or A13G_RS13725).
- (gamma-Glutamylcysteine)n-glycine + Reduced glutathione ⇌ [Glu(-Cys)]n+1-Gly + Glycine in the cytosol. Glutathione:poly(4-glutamyl-cysteinyl)glycine 4-glutamylcysteinyltransferase, encoded by WP_001683367.1.
- 5-oxoprolinate + ATP + 2 H2O → ADP + L-glutamate + H+ + phosphate in the cytosol. 5-Oxoproline Amidohydrolase (ATP-Hydrolysing) (Ir) (EC 3.5.2.9), encoded by A13G_RS07350 or WP_000105562.1.
- L-3-Cyanoalanine + L-glutamate + H+ ⇌ gamma-Glutamyl-beta-cyanoalanine + H2O in the cytosol. (5-Glutamyl)-peptide:amino-acid 5-glutamyltransferase (EC 2.3.2.2), encoded by A13G_RS04220.
- L-3-Cyanoalanine + L-glutamate + 2 H+ → gamma-Glutamyl-3-aminopropiononitrile + CO2 + H2O in the cytosol. (5-Glutamyl)-peptide:amino-acid 5-glutamyltransferase (EC 2.3.2.2), encoded by A13G_RS04220.
- L-cysteinylglycine + L-glutamate → Reduced glutathione + H2O in the cytosol. Gamma-glutamyltransferase (EC 2.3.2.2), encoded by A13G_RS04220.
- N1,N8-Bis(glutathionyl)spermidine + Hydroperoxide ⇌ H2O + ROH + Trypanothione disulfide in the cytosol. trypanothione:hydroperoxide oxidoreductase, encoded by WP_001068682.1.

Genes: A13G_RS04220, WP_001018194.1, A13G_RS21260, A13G_RS22785, A13G_RS10425, A13G_RS17715, A13G_RS20770, A13G_RS18460, A13G_RS09585, WP_000133524.1, A13G_RS22465, A13G_RS08615, WP_001130647.1, WP_001683216.1, WP_001154187.1, A13G_RS13725, A13G_RS03985, A13G_RS07305, WP_000593260.1, A13G_RS07350, WP_000105562.1, WP_001683367.1, WP_001068682.1